Tropane, piperidine and pyridine alkaloid biosynthesis in Sulfurimonas autotrophica (strain ATCC BAA-671 / DSM 16294 / JCM 11897 / OK10)
Subsystem of Path2Models BMID000000141804, a genome-scale metabolic model of Sulfurimonas autotrophica (strain ATCC BAA-671 / DSM 16294 / JCM 11897 / OK10). It holds 2 reactions and 3 genes.
The model assigns no subsystems; reactions are grouped by the KEGG pathway of their KEGG reaction, so a group may be only a fragment of its pathway. Arrows are two-way because the pipeline did not curate directions.

reaction | equation | compartment | EC | gene rule | PMID
L-Phenylalanine:2-oxoglutarate aminotransferase | 2-oxoglutarate + L-phenylalanine <-> keto-phenylpyruvate + L-glutamate | intracellular | 2.6.1.1, 2.6.1.24, 2.6.1.42, 2.6.1.5, 2.6.1.57, 2.6.1.58, 2.6.1.60, 2.6.1.7, 2.6.1.9 | Saut_1648 or Saut_1095 or MetaCyc_GH0V_1128_MONOMER | -
L-phenylalanine:pyruvate aminotransferase | pyruvate + L-phenylalanine <-> keto-phenylpyruvate + L-alanine zwitterion | intracellular | 2.6.1.58 | Saut_1095 or Saut_1648 | -

Genes: Saut_1648, Saut_1095, MetaCyc_GH0V_1128_MONOMER